Pathway: Nitrogen cycle - Paraburkholderia caledonica
KEGG pathway pcj01310
Organism: Paraburkholderia caledonica (Prokaryotes > Bacteria > Betaproteobacteria > Paraburkholderia)
The steps and any description are KEGG's general ones. This genome's genes are matched to them by orthology.
Only part of this genome's gene assignments is listed here.
Class: Pathway map

[Reactions]
Nitrite => Ammonia. Ammonia + 3 NAD+ + 2 H2O <=> Nitrite + 3 NADH + 3 H+ (R00787, EC 1.7.1.15). Catalysed by nitrite reductase (NADH) small subunit: nirD (CUJ87_06585).
